Transport in an organism or community that the file does not name
Subsystem of bin20_SPAdes_re-assembly_contigs.fa_assembly.RAST.mdl (vicru93/Community-scale-metabolic-modelling-in-AD), a genome-scale metabolic model of an organism or community that the file does not name. It holds 22 reactions.
The model file names no subsystems; reactions are grouped by the subsystem or pathway that their identifiers have in BiGG, VMH, KEGG or MetaCyc, so a group may be only a fragment of its pathway.

1. Tetrathionate transport in via proton symport (rxn05730_c0)
   H+ [extracellular space] + Tetrathionate [extracellular space] <=> H+ [cytosol] + Tetrathionate [cytosol]

2. FUMt3 (rxn10901_c0)
   H+ [cytosol] + Fumarate [extracellular space] => Fumarate [cytosol] + H+ [extracellular space]

3. AMP transport in/out via proton symport (rxn05497_c0)
   AMP [extracellular space] + H+ [extracellular space] => AMP [cytosol] + H+ [cytosol]

4. CoA transporter (rxn10832_c0)
   CoA [extracellular space] => CoA [cytosol]

5. Thiosulfate transport in via proton symport (rxn05728_c0)
   H+ [extracellular space] + H2S2O3 [extracellular space] => H2S2O3 [cytosol] + H+ [cytosol]

6. phosphate ABC transporter permease protein (rxn11268_c0)
   PPi [cytosol] + H+ [cytosol] => PPi [extracellular space] + H+ [extracellular space]

7. Na+/glutamate symport (rxn05298_c0)
   L-Glutamate [extracellular space] + Na+ [extracellular space] => L-Glutamate [cytosol] + Na+ [cytosol]

8. Copper transport via ABC system (rxn10481_c0)
   H2O [cytosol] + ATP [cytosol] + Cu2+ [extracellular space] => ADP [cytosol] + Phosphate [cytosol] + Cu2+ [cytosol] + H+ [cytosol]

9. menauinol oxidase (7:2 protons) (rxn10046_c0)
   mql7 [cytosol] + 0.5 O2 [cytosol] + 4 H+ [cytosol] => Menaquinone 7 [cytosol] + H2O [cytosol] + 4 H+ [extracellular space]

10. Glutathione transport via proton symport (rxn12539_c0)
   GSH [extracellular space] + H+ [extracellular space] => GSH [cytosol] + H+ [cytosol]

11. citrate transport in via Co complex (rxn05522_c0)
   H+ [extracellular space] + Citrate [extracellular space] + Co2+ [extracellular space] => H+ [cytosol] + Citrate [cytosol] + Co2+ [cytosol]

12. magnesium transport out via proton antiporter (rxn13722_c0)
   H+ [cytosol] + Mg [extracellular space] => H+ [extracellular space] + Mg [cytosol]

13. D-Fructose 6-phosphate transport via proton symport (rxn12537_c0)
   H+ [extracellular space] + D-fructose-6-phosphate [extracellular space] => H+ [cytosol] + D-fructose-6-phosphate [cytosol]

14. citrate transport via ABC system (rxn10842_c0)
   H2O [cytosol] + ATP [cytosol] + Citrate [extracellular space] => ADP [cytosol] + Phosphate [cytosol] + H+ [cytosol] + Citrate [cytosol]

15. Xanthine ion-coupled transport (rxn05202_c0), EC 2.A.40.-.-
   H+ [cytosol] + XAN [cytosol] => H+ [extracellular space] + XAN [extracellular space]

16. L-methionine transport out via proton antiport (rxn05615_c0)
   L-Methionine [extracellular space] + H+ [cytosol] => L-Methionine [cytosol] + H+ [extracellular space]

17. riboflavin transport in via proton symport (rxn05645_c0)
   H+ [extracellular space] + Riboflavin [extracellular space] => H+ [cytosol] + Riboflavin [cytosol]

18. chorismate transport in/out via proton symport (rxn05519_c0)
   H+ [extracellular space] + Chorismate [extracellular space] => H+ [cytosol] + Chorismate [cytosol]

19. citrate transport in via Mn complex (rxn05520_c0)
   Mn2+ [extracellular space] + H+ [extracellular space] + Citrate [extracellular space] => Mn2+ [cytosol] + H+ [cytosol] + Citrate [cytosol]

20. folate transport via proton simport (rxn05255_c0)
   H+ [extracellular space] + Folate [extracellular space] => H+ [cytosol] + Folate [cytosol]

21. D-lactate transport via proton symport (periplasm) (rxn08350_c0)
   H+ [extracellular space] + D-Lactate [extracellular space] <=> H+ [cytosol] + D-Lactate [cytosol]

22. Na+ lactate / malate H+ antiporter (rxn05208_c0)
   H+ [extracellular space] + L-Malate [extracellular space] + D-Lactate [cytosol] + Na+ [cytosol] => H+ [cytosol] + L-Malate [cytosol] + D-Lactate [extracellular space] + Na+ [extracellular space]